AGORA2 Staphylococcus aureus M0571: Cell wall biosynthesis
Organism: Staphylococcus aureus M0571
74 reactions and 32 genes.

1. CDP-glycerol polyglycerophosphate glycerophosphotransferase (CDPGLYCGPT)
   N-Acetyl-beta-D-mannosaminyl-1,4-N-acetyl-D- glucosaminyldiphosphoundecaprenol + 45 CDPglycerol <-> 45 CMP + 45 H+ + Prenol-45n teichoic acid  (cytosol)
   Genes: unknown gene and UIK_RS12390

2. D-alanine-polyphosphoribitol ligase (ALAPGPL)
   45 D-alanine + 45 ATP + Prenol-45n teichoic acid -> 45 AMP + 45 H2O + 45 Diphosphate + Prenol-45n teichoic acid-alanine substituted  (cytosol)
   Genes: UIK_RS13735 and UIK_RS13740 and UIK_RS13745 and UIK_RS13730

3. Teichoic acid D-alanine substituted export (TECAAE)
   Peptidoglycan polymer (n-1 subunits) + Prenol-45n teichoic acid-alanine substituted <-> glycerol teichoic acid (n=45), linked, D-ala substituted + Undecaprenyl phosphate  (cytosol)
   Genes: (UIK_RS12385 or UIK_RS05305) and (UIK_RS12380 or UIK_RS05310)

4. UDP-N-acetylglucosamine:undecaprenylphosphate N-acetylglucosamine -1-phosphate transferase (ACGAMT), EC 2.7.8.33
   UDP-N-acetyl-alpha-D-glucosamine(2-) + Undecaprenyl phosphate -> UMP + Undecaprenyl diphospho N-acetyl-glucosamine  (cytosol)
   Genes: UIK_RS12925

5. Minor teichoic acid synthesis (n=30) (TECA4S)
   H2O + 30 UDP-N-acetyl-D-galactosamine(2-) + 30 UDPglucose <-> minor teichoic acid (acetylgalactosamine glucose phosphate, n=30) + 30 UDP + 30 UMP  (cytosol)

6. teichuronic acid n=45 unlinked GalNAc-GlcA repeated (TEICH45)
   45 UDP-N-acetyl-D-galactosamine(2-) + 45 UDP-D-glucuronate <-> 45 H+ + teichuronic acid (GlcA + GalNac, 45 repeating unit) + 45 UDP + 45 UMP  (cytosol)
   Genes: unknown genes and UIK_RS09920 and unknown genes

7. phospho-N-acetylmuramoyl-pentapeptide-transferase (gamma-glutamate) (PAPPT2), EC 2.7.8.13
   UDP-N-acetylmuramoyl-L-alanyl-gamma-D-glutamyl-L-lysyl-D-alanyl-D-alanine + Undecaprenyl phosphate -> Undecaprenyl-diphospho-N-acetylmuramoyl-L-alanyl-gamma-D-glutamyl-L-lysyl-D-alanyl-D-alanine + UMP  (cytosol)
   Genes: UIK_RS14960

8. UDP-N-acetylglucosamine-N-acetylmuramyl-(pentapeptide)pyrophosphoryl-undecaprenol N-acetylglucosamine transferase (UAGPT2), EC 2.4.1.227
   Undecaprenyl-diphospho-N-acetylmuramoyl-L-alanyl-gamma-D-glutamyl-L-lysyl-D-alanyl-D-alanine + UDP-N-acetyl-alpha-D-glucosamine(2-) -> H+ + Undecaprenyl-diphospho-N-acetylmuramoyl-(N-acetylglucosamine)-L-alanyl-gamma-D-glutamyl-L-lysyl-D-alanyl-D-alanine + UDP  (cytosol)
   Genes: UIK_RS16420

9. glutamine synthetase (uaaGgla) (GLNSP2), EC 6.3.1.2
   ATP + Ammonium + Undecaprenyl-diphospho-N-acetylmuramoyl-(N-acetylglucosamine)-L-alanyl-gamma-D-glutamyl-L-lysyl-D-alanyl-D-alanine -> ADP + H+ + phosphate + Undecaprenyl-diphospho-N-acetylmuramoyl-(N-acetylglucosamine)-L-alanyl-D-isoglutaminyl-L-lysyl-D-alanyl-D-alanine  (cytosol)
   Genes: UIK_RS15880

10. phospho-N-acetylmuramoyl-pentapeptide-transferase (meso-2,6-diaminopimelate) (PAPPT3), EC 2.7.8.13
   Undecaprenyl phosphate + UDP-N-acetylmuramoyl-L-alanyl-D-glutamyl-meso-2,6-diaminopimeloyl-D-alanyl-D-alanine -> Undecaprenyl-diphospho-N-acetylmuramoyl-L-alanyl-D-glutamyl-meso-2,6-diaminopimeloyl-D-alanyl-D-alanine + UMP  (cytosol)
   Genes: UIK_RS14960

11. UDP-N-acetylglucosamine-N-acetylmuramyl-(pentapeptide)pyrophosphoryl-undecaprenol N-acetylglucosamine transferase (UAGPT3), EC 2.4.1.227
   UDP-N-acetyl-alpha-D-glucosamine(2-) + Undecaprenyl-diphospho-N-acetylmuramoyl-L-alanyl-D-glutamyl-meso-2,6-diaminopimeloyl-D-alanyl-D-alanine -> H+ + Undecaprenyl-diphospho-N-acetylmuramoyl-(N-acetylglucosamine)-L-ala-D-glu-meso-2,6-diaminopimeloyl-D-ala-D-ala + UDP  (cytosol)
   Genes: UIK_RS16420

12. glutamine synthetase (uaagmda) (GLNSP3), EC 6.3.1.2
   ATP + Ammonium + Undecaprenyl-diphospho-N-acetylmuramoyl-(N-acetylglucosamine)-L-ala-D-glu-meso-2,6-diaminopimeloyl-D-ala-D-ala -> ADP + H+ + phosphate + Undecaprenyl-diphospho-N-acetylmuramoyl-(N-acetylglucosamine)-L-alanyl-D-glutaminyl-meso-2,6-diaminopimeloyl-D-alanyl-D-alanine  (cytosol)
   Genes: UIK_RS15880

13. Peptidoglycan subunit synthesis (PEPGLY)
   Peptidoglycan polymer (n-1 subunits) + H+ + Undecaprenyl-diphospho-N-acetylmuramoyl-(N-acetylglucosamine)-L-ala-D-glu-meso-2,6-diaminopimeloyl-D-ala-D-ala -> Peptidoglycan polymer (n subunits) + CO2 + Undecaprenyl diphosphate  (cytosol)
   Genes: UIK_RS16570 or UIK_RS04445

14. undecaprenyl-diphosphatase (UDCPDP), EC 3.6.1.27
   H2O + Undecaprenyl diphosphate -> H+ + phosphate + Undecaprenyl phosphate  (cytosol)
   Genes: UIK_RS12610

15. Teichoic acid glucose substituted export (TECAGE)
   Peptidoglycan polymer (n-1 subunits) + Prenol-45n teichoic acid-glucose substituted <-> glycerol teichoic acid (n=45), linked, glucose substituted + Undecaprenyl phosphate  (cytosol)
   Genes: (UIK_RS12385 or UIK_RS05305) and (UIK_RS12380 or UIK_RS05310)

16. Teichoic acid unsubstituted export (TECAUE)
   Peptidoglycan polymer (n-1 subunits) + Prenol-45n teichoic acid <-> glycerol teichoic acid (n=45), linked, unsubstituted + Undecaprenyl phosphate  (cytosol)
   Genes: (UIK_RS12385 or UIK_RS05305) and (UIK_RS12380 or UIK_RS05310)

17. Polyglycerol-phosphate alpha-glucosyltransferase (PGPGT)
   Prenol-45n teichoic acid + 45 UDPglucose <-> 45 H+ + Prenol-45n teichoic acid-glucose substituted + 45 UDP  (cytosol)
   Genes: UIK_RS12030 or UIK_RS18405 or UIK_RS12025

18. glucosamine-1-phosphate N-acetyltransferase (G1PACT), EC 2.3.1.157
   Acetyl-CoA + D-Glucosamine 1-phosphate -> N-Acetyl-D-glucosamine 1-phosphate + CoA + H+  (cytosol)
   Genes: 1158536.3.1490_5_4.peg

19. glutamine synthetase (uaaAgld) (GLNSP1), EC 6.3.1.2
   ATP + Ammonium + Undecaprenyl-diphospho-N-acetylmuramoyl-(N-acetylglucosamine)-L-alanyl-D-glutamyl-L-lysyl-D-alanyl-D-alanine -> ADP + H+ + phosphate + Undecaprenyl-diphospho-N-acetylmuramoyl-(N-acetylglucosamine)-L-alanyl-D-glutaminyl-L-lysyl-D-alanyl-D-alanine  (cytosol)
   Genes: UIK_RS15880

20. Hexadecanoyl(palmitoyl)-glycerol-3-phosphate O-acyltransferase (HDG3PACT)
   Glycerol 3-phosphate + fa6coa,Iso-C16:0 CoA Isohexadecanoyl-CoA <-> 1-hexadecanoyl-sn-glycerol 3-phosphate + CoA  (cytosol)
   Genes: UIK_RS16105 and UIK_RS15190

21. isoheptadecanoyl-UDP-glucosyltransferase (monoglucosyl) (IHDUDPMG)
   1,2-Diisoheptadecanoyl-sn-glycerol + UDPglucose <-> H+ + Monoglucosyl-1,2 diisoheptadecanoylglycerol + UDP  (cytosol)
   Genes: UIK_RS14145

22. isoheptadecanoyl-UDP-glucosyltransferase (diglucosyl) (IHDUDPG)
   Monoglucosyl-1,2 diisoheptadecanoylglycerol + UDPglucose <-> Diglucosyl-1,2 diisoheptadecanoylglycerol + H+ + UDP  (cytosol)
   Genes: UIK_RS14145

23. isoheptadecanoyl-lipoteichoic acid synthesis (n=24), linked, unsubstituted (TECA1SI17), EC 2.7.8.12
   24 CDPglycerol + Diglucosyl-1,2 diisoheptadecanoylglycerol <-> 24 CMP + 24 H+ + Isoheptadecanoyllipoteichoic acid (n=24), linked, unsubstituted  (cytosol)

24. Isoheptadecanoyl-lipoteichoic acid synthesis n=24 linked glucose substituted (TECA2SI17)
   Isoheptadecanoyllipoteichoic acid (n=24), linked, unsubstituted + 24 UDPglucose <-> 24 H+ + Isoheptadecanoyllipoteichoic acid (n=24), linked, glucose substituted + 24 UDP  (cytosol)
   Genes: UIK_RS12025 or UIK_RS18405 or UIK_RS12030

25. Isoheptadecanoyl-lipoteichoic acid synthesis n=24 unlinked D-alanine substituted (TECA3SI17)
   24 D-alanine + 24 ATP + Isoheptadecanoyllipoteichoic acid (n=24), linked, unsubstituted -> 24 AMP + 24 H2O + Isoheptadecanoyllipoteichoic acid (n=24), linked, D-alanine substituted + 24 Diphosphate  (cytosol)
   Genes: UIK_RS13745

26. isoheptadecanoyl-lipoteichoic acid synthesis (n=24), linked, N-acetylglucosamine substituted (TECA5SI17), EC 2.7.8.-
   Isoheptadecanoyllipoteichoic acid (n=24), linked, unsubstituted + 24 UDP-N-acetyl-alpha-D-glucosamine(2-) <-> 24 H+ + Isoheptadecanoyllipoteichoic acid (n=24), linked, N-acetyl-D-glucosamine + 24 UDP  (cytosol)
   Genes: UIK_RS12925

27. isopentadecanoyl-UDP-glucosyltransferase (monoglucosyl) (IPDUDPMG)
   1,2-Diisopentadecanoyl-sn-glycerol + UDPglucose <-> H+ + Monoglucosyl-1,2 diisopentadecanoylglycerol + UDP  (cytosol)
   Genes: UIK_RS14145

28. isopentadecanoyl-UDP-glucosyltransferase (diglucosyl) (IPDUDPG)
   Monoglucosyl-1,2 diisopentadecanoylglycerol + UDPglucose <-> Diglucosyl-1,2 diisopentadecanoylglycerol + H+ + UDP  (cytosol)
   Genes: UIK_RS14145

29. isotetradecanoyl-UDP-glucosyltransferase (monoglucosyl) (ITDUDPMG)
   1,2-Diisotetradecanoyl-sn-glycerol + UDPglucose <-> H+ + Monoglucosyl-1,2 diisotetradecanoylglycerol + UDP  (cytosol)
   Genes: UIK_RS14145

30. isotetradecanoyl-UDP-glucosyltransferase (diglucosyl) (ITDUDPG)
   Monoglucosyl-1,2 diisotetradecanoylglycerol + UDPglucose <-> Diglucosyl-1,2 diisotetradecanoylglycerol + H+ + UDP  (cytosol)
   Genes: UIK_RS14145

31. isohexadecanoyl-UDP-glucosyltransferase (monoglucosyl) (IXDUDPMG)
   1,2-Diisohexadecanoyl-sn-glycerol + UDPglucose <-> H+ + Monoglucosyl-1,2 diisohexadecanoylglycerol + UDP  (cytosol)
   Genes: UIK_RS14145

32. isohexadecanoyl-UDP-glucosyltransferase (diglucosyl) (IXDUDPG)
   Monoglucosyl-1,2 diisohexadecanoylglycerol + UDPglucose <-> Diglucosyl-1,2 diisohexadecanoylglycerol + H+ + UDP  (cytosol)
   Genes: UIK_RS14145

33. Myristoyl-UDP-glucosyltransferase monoglucosyl (MUDPMGT)
   1,2-Diacyl-sn-glycerol (ditetradecanoyl, n-C14:0) + UDPglucose <-> H+ + Monoglucosyl-1,2 dimyristoylglycerol + UDP  (cytosol)
   Genes: UIK_RS14145

34. Myristoyl-UDP-glucosyltransferase diglucosyl (MUDPDGT)
   Monoglucosyl-1,2 dimyristoylglycerol + UDPglucose <-> Diglucosyl-1,2 dimyristoylglycerol + H+ + UDP  (cytosol)
   Genes: UIK_RS14145

35. phosphoglucosamine mutase (PGAMT), EC 5.4.2.10
   D-Glucosamine 1-phosphate <-> D-Glucosamine 6-phosphate  (cytosol)
   Genes: 1158536.3.482_3.peg or 1158536.3.810_3.peg

36. Palmitoyl-UDP-glucosyltransferase monoglucosyl (PUDPMGT)
   1,2-Diacyl-sn-glycerol (dihexadecanoyl, n-C16:0) + UDPglucose <-> H+ + Monoglucosyl-1,2 dipalmitoylglycerol + UDP  (cytosol)
   Genes: UIK_RS14145

37. Palmitoyl-UDP-glucosyltransferase diglucosyl (PUDPDGT)
   Monoglucosyl-1,2 dipalmitoylglycerol + UDPglucose <-> Diglucosyl-1,2 dipalmitoylglycerol + H+ + UDP  (cytosol)
   Genes: UIK_RS14145

38. Stearoyl-glycerol-3-phosphate O-acyltransferase (SGAT)
   Glycerol 3-phosphate + Stearoyl-CoA (n-C18:0CoA) -> 1-octadecanoyl-sn-glycerol 3-phosphate + CoA  (cytosol)
   Genes: UIK_RS16105 and UIK_RS15190

39. Stearoyl-UDP-glucosyltransferase monoglucosyl (SUDPMGT)
   1,2-Diacyl-sn-glycerol (dioctadecanoyl, n-C18:0) + UDPglucose -> H+ + Monoglucosyl-1,2 distearoylglycerol + UDP  (cytosol)
   Genes: UIK_RS14145

40. Stearoyl-UDP-glucosyltransferase diglucosyl (SUDPDGT)
   Monoglucosyl-1,2 distearoylglycerol + UDPglucose -> Diglucosyl-1,2 distearoylglycerol + H+ + UDP  (cytosol)
   Genes: UIK_RS14145

41. stearoyl-lipoteichoic acid synthesis (n=24), linked, unsubstituted (TECA1S180), EC 2.7.8.12
   24 CDPglycerol + Diglucosyl-1,2 distearoylglycerol <-> 24 CMP + 24 H+ + Stearoyllipoteichoic acid (n=24), linked, unsubstituted  (cytosol)

42. Stearoyl-lipoteichoic acsd synthesis n=24 linked glucose substituted (TECA2S180)
   Stearoyllipoteichoic acid (n=24), linked, unsubstituted + 24 UDPglucose <-> 24 H+ + Stearoyllipoteichoic acid (n=24), linked, glucose substituted + 24 UDP  (cytosol)
   Genes: UIK_RS12025 or UIK_RS12030 or UIK_RS18405

43. Stearoyl-lipoteichoic acid synthesis n=24 unlinked D-alanine substituted (TECA3S180)
   24 D-alanine + 24 ATP + Stearoyllipoteichoic acid (n=24), linked, unsubstituted -> 24 AMP + 24 H2O + 24 Diphosphate + Stearoyllipoteichoic acid (n=24), linked, D-alanine substituted  (cytosol)
   Genes: UIK_RS13745

44. stearoyl-lipoteichoic acid synthesis (n=24), linked, N-acetylglucosamine substituted (TECA5S180), EC 2.7.8.-
   Stearoyllipoteichoic acid (n=24), linked, unsubstituted + 24 UDP-N-acetyl-alpha-D-glucosamine(2-) <-> 24 H+ + Stearoyllipoteichoic acid (n=24), linked, N-acetyl-D-glucosamine + 24 UDP  (cytosol)
   Genes: UIK_RS12925

45. Tetradecanoyl-CoA(myristoyl)-glycerol-3-phosphate O-acyltransferase (TDG3PACT)
   Glycerol 3-phosphate + Tetradecanoyl-CoA (n-C14:0CoA) <-> 1-tetradecanoyl-sn-glycerol 3-phosphate + CoA  (cytosol)
   Genes: UIK_RS15190 and UIK_RS16105

46. anteisoheptadecanoyl-lipoteichoic acid synthesis (n=24), linked, unsubstituted (TECA1SAI17), EC 2.7.8.12
   24 CDPglycerol + Diglucosyl-1,2 dianteisoheptadecanoylglycerol <-> Anteisoheptadecanoyllipoteichoic acid (n=24), linked, unsubstituted + 24 CMP + 24 H+  (cytosol)

47. Anteisoheptadecanoyl-lipoteichoic acid synthesis n=24 linked glucose substituted (TECA2SAI17)
   Anteisoheptadecanoyllipoteichoic acid (n=24), linked, unsubstituted + 24 UDPglucose <-> Anteisoheptadecanoyllipoteichoic acid (n=24), linked, glucose substituted + 24 H+ + 24 UDP  (cytosol)
   Genes: UIK_RS12025 or UIK_RS12030 or UIK_RS18405

48. Anteisoheptadecanoyl-lipoteichoic acid synthesis n=24 unlinked D-alanine substituted (TECA3SAI17)
   Anteisoheptadecanoyllipoteichoic acid (n=24), linked, unsubstituted + 24 D-alanine + 24 ATP -> Anteisoheptadecanoyllipoteichoic acid (n=24), linked, D-alanine substituted + 24 AMP + 24 H2O + 24 Diphosphate  (cytosol)
   Genes: UIK_RS13745

49. anteisoheptadecanoyl-lipoteichoic acid synthesis (n=24), linked, N-acetylglucosamine substituted (TECA5SAI17), EC 2.7.8.-
   Anteisoheptadecanoyllipoteichoic acid (n=24), linked, unsubstituted + 24 UDP-N-acetyl-alpha-D-glucosamine(2-) <-> Anteisoheptadecanoyllipoteichoic acid (n=24), linked, N-acetyl-D-glucosamine + 24 H+ + 24 UDP  (cytosol)
   Genes: UIK_RS12925

50. Myristoyl-lipoteichoic acid synthesis n=24 linked glucose substituted (TECA2S140)
   Myristoyllipoteichoic acid (n=24), linked, unsubstituted + 24 UDPglucose <-> 24 H+ + Myristoyllipoteichoic acid (n=24), linked, glucose substituted + 24 UDP  (cytosol)
   Genes: UIK_RS12030 or UIK_RS18405 or UIK_RS12025

51. Palmitoyl-lipoteichoic acid synthesis n=24 linked glucose substituted (TECA2S160)
   Palmitoyllipoteichoic acid (n=24), linked, unsubstituted + 24 UDPglucose <-> 24 H+ + Palmitoyllipoteichoic acid (n=24), linked, glucose substituted + 24 UDP  (cytosol)
   Genes: UIK_RS12025 or UIK_RS18405 or UIK_RS12030

52. Anteisopentadecanoyl-lipoteichoic acid synthesis n=24 linked glucose substituted (TECA2SAI15)
   Anteisopentadecanoyllipoteichoic acid (n=24), linked, unsubstituted + 24 UDPglucose <-> Anteisopentadecanoyllipoteichoic acid (n=24), linked, glucose substituted + 24 H+ + 24 UDP  (cytosol)
   Genes: UIK_RS12025 or UIK_RS12030 or UIK_RS18405

53. Isotetradecanoyl-lipoteichoic acid synthesis n=24 linked glucose substituted (TECA2SI14)
   Isotetradecanoyllipoteichoic acid (n=24), linked, unsubstituted + 24 UDPglucose <-> 24 H+ + Isotetradecanoyllipoteichoic acid (n=24), linked, glucose substituted + 24 UDP  (cytosol)
   Genes: UIK_RS18405 or UIK_RS12030 or UIK_RS12025

54. Isopentadecanoyl-lipoteichoic acid synthesis n=24 linked glucose substituted (TECA2SI15)
   Isopentadecanoyllipoteichoic acid (n=24), linked, unsubstituted + 24 UDPglucose <-> 24 H+ + Isopentadecanoyllipoteichoic acid (n=24), linked, glucose substituted + 24 UDP  (cytosol)
   Genes: UIK_RS12030 or UIK_RS18405 or UIK_RS12025

55. Isohexadecanoyl-lipoteichoic acid synthesis n=24 linked glucose substituted (TECA2SI16)
   Isohexadecanoyllipoteichoic acid (n=24), linked, unsubstituted + 24 UDPglucose <-> 24 H+ + Isohexadecanoyllipoteichoic acid (n=24), linked, glucose substituted + 24 UDP  (cytosol)
   Genes: UIK_RS12030 or UIK_RS18405 or UIK_RS12025

56. Myristoyl-lipoteichoic acid synthesis n=24 unlinked D-alanine substituted (TECA3S140)
   24 D-alanine + 24 ATP + Myristoyllipoteichoic acid (n=24), linked, unsubstituted -> 24 AMP + 24 H2O + Myristoyllipoteichoic acid (n=24), linked, D-alanine substituted + 24 Diphosphate  (cytosol)
   Genes: UIK_RS13745

57. Palmitoyl-lipoteichoic acid synthesis n=24 unlinked D-alanine substituted (TECA3S160)
   24 D-alanine + 24 ATP + Palmitoyllipoteichoic acid (n=24), linked, unsubstituted -> 24 AMP + 24 H2O + Palmitoyllipoteichoic acid (n=24), linked, D-alanine substituted + 24 Diphosphate  (cytosol)
   Genes: UIK_RS13745

58. Anteisopentadecanoyl-lipoteichoic acid synthesis n=24 unlinked D-alanine substituted (TECA3SAI15)
   Anteisopentadecanoyllipoteichoic acid (n=24), linked, unsubstituted + 24 D-alanine + 24 ATP -> Anteisopentadecanoyllipoteichoic acid (n=24), linked, D-alanine substituted + 24 AMP + 24 H2O + 24 Diphosphate  (cytosol)
   Genes: UIK_RS13745

59. Isotetradecanoyl-lipoteichoic acid synthesis n=24 unlinked D-alanine substituted (TECA3SI14)
   24 D-alanine + 24 ATP + Isotetradecanoyllipoteichoic acid (n=24), linked, unsubstituted -> 24 AMP + 24 H2O + Isotetradecanoyllipoteichoic acid (n=24), linked, D-alanine substituted + 24 Diphosphate  (cytosol)
   Genes: UIK_RS13745

60. Isopentadecanoyl-lipoteichoic acid synthesis n=24 unlinked D-alanine substituted (TECA3SI15)
   24 D-alanine + 24 ATP + Isopentadecanoyllipoteichoic acid (n=24), linked, unsubstituted -> 24 AMP + 24 H2O + Isopentadecanoyllipoteichoic acid (n=24), linked, D-alanine substituted + 24 Diphosphate  (cytosol)
   Genes: UIK_RS13745

61. Isohexadecanoyl-lipoteichoic acid synthesis n=24 unlinked D-alanine substituted (TECA3SI16)
   24 D-alanine + 24 ATP + Isohexadecanoyllipoteichoic acid (n=24), linked, unsubstituted -> 24 AMP + 24 H2O + Isohexadecanoyllipoteichoic acid (n=24), linked, D-alanine substituted + 24 Diphosphate  (cytosol)
   Genes: UIK_RS13745

62. myristoyl-lipoteichoic acid synthesis (n=24), linked, N-acetylglucosamine substituted (TECA5S140), EC 2.7.8.-
   Myristoyllipoteichoic acid (n=24), linked, unsubstituted + 24 UDP-N-acetyl-alpha-D-glucosamine(2-) <-> 24 H+ + Myristoyllipoteichoic acid (n=24), linked, N-acetyl-D-glucosamine + 24 UDP  (cytosol)
   Genes: UIK_RS12925

63. palmitoyl-lipoteichoic acid synthesis (n=24), linked, N-acetylglucosamine substituted (TECA5S160), EC 2.7.8.-
   Palmitoyllipoteichoic acid (n=24), linked, unsubstituted + 24 UDP-N-acetyl-alpha-D-glucosamine(2-) <-> 24 H+ + Palmitoyllipoteichoic acid (n=24), linked, N-acetyl-D-glucosamine + 24 UDP  (cytosol)
   Genes: UIK_RS12925

64. anteisopentadecanoyl-lipoteichoic acid synthesis (n=24), linked, N-acetylglucosamine substituted (TECA5SAI15), EC 2.7.8.-
   Anteisopentadecanoyllipoteichoic acid (n=24), linked, unsubstituted + 24 UDP-N-acetyl-alpha-D-glucosamine(2-) <-> Anteisopentadecanoyllipoteichoic acid (n=24), linked, N-acetyl-D-glucosamine + 24 H+ + 24 UDP  (cytosol)
   Genes: UIK_RS12925

65. isotetradecanoyl-lipoteichoic acid synthesis (n=24), linked, N-acetylglucosamine substituted (TECA5SI14), EC 2.7.8.-
   Isotetradecanoyllipoteichoic acid (n=24), linked, unsubstituted + 24 UDP-N-acetyl-alpha-D-glucosamine(2-) <-> 24 H+ + Isotetradecanoyllipoteichoic acid (n=24), linked, N-acetyl-D-glucosamine + 24 UDP  (cytosol)
   Genes: UIK_RS12925

66. isopentadecanoyl-lipoteichoic acid synthesis (n=24), linked, N-acetylglucosamine substituted (TECA5SI15), EC 2.7.8.-
   Isopentadecanoyllipoteichoic acid (n=24), linked, unsubstituted + 24 UDP-N-acetyl-alpha-D-glucosamine(2-) <-> 24 H+ + Isopentadecanoyllipoteichoic acid (n=24), linked, N-acetyl-D-glucosamine + 24 UDP  (cytosol)
   Genes: UIK_RS12925

67. isohexadecanoyl-lipoteichoic acid synthesis (n=24), linked, N-acetylglucosamine substituted (TECA5SI16), EC 2.7.8.-
   Isohexadecanoyllipoteichoic acid (n=24), linked, unsubstituted + 24 UDP-N-acetyl-alpha-D-glucosamine(2-) <-> 24 H+ + Isohexadecanoyllipoteichoic acid (n=24), linked, N-acetyl-D-glucosamine + 24 UDP  (cytosol)
   Genes: UIK_RS12925

68. UDP-N-acetylenolpyruvoylglucosamine reductase (UAPGR), EC 1.1.1.158
   H+ + NADPH + UDP-N-acetyl-3-O-(1-carboxyvinyl)-D-glucosamine -> NADP+ + UDP-N-acetylmuramate  (cytosol)
   Genes: UIK_RS12880

69. UDP-N-acetylmuramoyl-L-alanine synthetase (UAMAS), EC 6.3.2.8
   L-alanine + ATP + UDP-N-acetylmuramate -> ADP + H+ + phosphate + UDP-N-acetylmuramoyl-L-alanine  (cytosol)
   Genes: UIK_RS04495

70. UDP-N-acetylmuramoyl-L-alanyl-D-glutamate synthetase (UAMAGS), EC 6.3.2.9
   ATP + D-Glutamate + UDP-N-acetylmuramoyl-L-alanine -> ADP + H+ + phosphate + UDP-N-acetylmuramoyl-L-alanyl-D-glutamate  (cytosol)
   Genes: UIK_RS14965

71. UDP-N-acetylmuramoyl-L-alanyl-D-glutamyl-meso-2,6-diaminopimelate synthetase (UAAGDS), EC 6.3.2.13
   meso-2,6-Diaminoheptanedioate + ATP + UDP-N-acetylmuramoyl-L-alanyl-D-glutamate -> ADP + H+ + phosphate + UDP-N-acetylmuramoyl-L-alanyl-D-gamma-glutamyl-meso-2,6-diaminopimelate  (cytosol)

72. UDP-N-acetylmuramoyl-L-alanyl-D-glutamyl-meso-2,6-diaminopimeloyl-D-alanyl-D-alanine synthetase (UGMDDS), EC 6.3.2.15
   D-Alanyl-D-alanine + ATP + UDP-N-acetylmuramoyl-L-alanyl-D-gamma-glutamyl-meso-2,6-diaminopimelate -> ADP + H+ + phosphate + UDP-N-acetylmuramoyl-L-alanyl-D-glutamyl-meso-2,6-diaminopimeloyl-D-alanyl-D-alanine  (cytosol)

73. Undecaprenyl diphosphate synthase (UDCPDPS), EC 2.5.1.31
   Farnesyl diphosphate + 8 Isopentenyl diphosphate -> 8 Diphosphate + Undecaprenyl diphosphate  (cytosol)
   Genes: UIK_RS15640

74. URFGTT, EC 2.1.1.-
   2-Octaprenyl-6-methoxy-1,4-benzoquinone + S-Adenosyl-L-methionine -> 2-Octaprenyl-3-methyl-6-methoxy-1,4-benzoquinone + S-Adenosyl-L-homocysteine + H+  (cytosol)
   Genes: 1158536.3.1283_13.peg or 1158536.3.2492_13.peg